Model Exported from COBRA Toolbox (emilpaulitz/PCM): MetaCyc:lysine degradation III
Organism: an organism or community that the file does not name
8 reactions and 8 genes.

1. 2-oxoadipate dehydrogenase complex
   3 H+, proton + 2-Oxoadipate + CoA + NAD+ -> NADH + Glutaryl-CoA + CO2, carbon dioxide  (chloroplast)
   Genes: ATTsu_0_1G21790
   Note: Imported from aragem model, gpr from Uniprot

2. 2-oxoadipate dehydrogenase complex
   3 H+, proton + 2-Oxoadipate + CoA + NAD+ -> NADH + Glutaryl-CoA + CO2, carbon dioxide  (chloroplast)
   Genes: ATTsu_0_1G25060
   Note: Imported from aragem model, gpr from Uniprot

3. 2-oxoadipate dehydrogenase complex
   3 H+, proton + 2-Oxoadipate + CoA + NAD+ -> NADH + Glutaryl-CoA + CO2, carbon dioxide  (chloroplast)
   Genes: ATTsu_0_1G42230
   Note: Imported from aragem model, gpr from Uniprot

4. 2-oxoadipate dehydrogenase complex
   3 H+, proton + 2-Oxoadipate + CoA + NAD+ -> NADH + Glutaryl-CoA + CO2, carbon dioxide  (chloroplast)
   Genes: ATTsu_0_1G52650
   Note: Imported from aragem model, gpr from Uniprot

5. 2-oxoadipate dehydrogenase complex
   3 H+, proton + 2-Oxoadipate + CoA + NAD+ -> NADH + Glutaryl-CoA + CO2, carbon dioxide  (chloroplast)
   Genes: ATTsu_0_1G71670
   Note: Imported from aragem model, gpr from Uniprot

6. 2-oxoadipate dehydrogenase complex
   3 H+, proton + 2-Oxoadipate + CoA + NAD+ -> NADH + Glutaryl-CoA + CO2, carbon dioxide  (chloroplast)
   Genes: ATTsu_0_3G20880
   Note: Imported from aragem model, gpr from Uniprot

7. 2-oxoadipate dehydrogenase complex
   3 H+, proton + 2-Oxoadipate + CoA + NAD+ -> NADH + Glutaryl-CoA + CO2, carbon dioxide  (chloroplast)
   Genes: ATTsu_0_3G35650
   Note: Imported from aragem model, gpr from Uniprot

8. 2-oxoadipate dehydrogenase complex
   3 H+, proton + 2-Oxoadipate + CoA + NAD+ -> NADH + Glutaryl-CoA + CO2, carbon dioxide  (chloroplast)
   Genes: ATTsu_0_3G52210
   Note: Imported from aragem model, gpr from Uniprot